Organism: Campylobacter hominis ATCC BAA-381
Category: Metabolite Pathway / Metabolic
Propagated by homology from SMP0000943

Description
The sulfur metabolism pathway starts in three possible ways. The first is the uptake of sulfate through an active transport reaction via a sulfate transport system containing an ATP-binding protein which hydrolyses ATP. Sulfate is converted by the sulfate adenylyltransferase enzymatic complex to adenosine phosphosulfate through the addition of adenine from a molecule of ATP, along with one phosphate group. Adenosine phosphosulfate is further converted to phoaphoadenosine phosphosulfate through an ATP hydrolysis and dehydrogenation reaction by the adenylyl-sulfate kinase. Phoaphoadenosine phosphosulfate is finally dehydrogenated and converted to sulfite by phosphoadenosine phosphosulfate reductase. This reaction requires magnesium, and adenosine 3',5'-diphosphate is the bi-product. A thioredoxin is also oxidized. Sulfite can also be produced from the dehydrogenation of cyanide along with the conversion of thiosulfate to thiocyanate by the thiosulfate sulfurtransferase enzymatic complex. Sulfite next undergoes a series of reactions that lead to the production of pyruvic acid, which is a precursor for pathways such as gluconeogenesis. The first reaction in this series is the conversion of sulfite to hydrogen sulfide through hygrogenation and the deoxygenation of sulfite to form a water molecule. The reaction is catalyzed by the sulfite reductase [NADPH] flavoprotein alpha and beta components. Siroheme, 4Fe-4S, flavin mononucleotide, and FAD function as cofactors or prosthetic groups. Hydrogen sulfide next undergoes dehydrogenation in a reversible reaction to form L-Cysteine and acetic acid, via the cysteine synthase complex and the coenzyme pyridoxal 5'-phosphate. L-Cysteine is dehydrogenated and converted to 2-aminoacrylic acid (a bronsted acid) and hydrogen sulfide(which may be reused) by a larger enzymatic complex composed of cysteine synthase A/B, protein malY, cystathionine-β-lyase, and tryptophanase, along with the coenzyme pyridoxal 5'-phosphate. 2-aminoacrylic acid isomerizes to 2-iminopropanoate, which along with a water molecule and a hydrogen ion is lastly converted to pyruvic acid and ammonium in a spontaneous fashion. The second possible initial starting point for sulfur metabolism is the import of taurine(an alternate sulfur source) into the cytoplasm via the taurine ABC transporter complex. Taurine, oxoglutaric acid, and oxygen are converted to sulfite by the alpha-ketoglutarate-dependent taurine dioxygenase. Carbon dioxide, succinic acid, and aminoacetaldehyde are bi-products of this reaction. Sulfite next enters pyruvic acid synthesis as already described. The third variant of sulfur metabolism starts with the import of an alkyl sulfate, in this case 1-butanesulfonate, into the cytoplasm via an aliphatic sulfonate ABC transporter complex which hydrolyses ATP. 1-butanesulfonate is dehydrogenated and along with oxygen is converted to sulfite and betaine aldehyde by the FMNH2-dependent alkanesulfonate monooxygenase enzyme. Water and flavin mononucleotide(which is used in a subsequent reaction as a prosthetic group) are also produced. Sulfite is next converted to pyruvic acid by the process already described.

Pathway: Sulfur Metabolism (Isethionate) (SMP0438536)